One subsystem of blankName (saracardoso/Metabolic_Models), a genome-scale metabolic model of Homo sapiens: 4 reactions and 2 genes.

1. Protoporphyrinogen Oxidase, Mitochondrial, EC 1.3.3.4
   3 O2 + 2 protoporphyrinogen IX => 6 H2O + 2 protoporphyrin  (mitochondria)
   Genes: PPOX
   Evidence: PMID 8771201
   MetaNetX MNXR103128 Closed in the default model.

2. Ferrochelatase, Mitochondrial, EC 4.99.1.1
   Fe2+ + protoporphyrin => 2 H+ + heme  (mitochondria)
   Genes: FECH
   Evidence: PMID 7983009
   Rhea 22586, 22584; MetaNetX MNXR99471

3. Protoporphyrinogen Oxidase (Aerobic)
   1.5 O2 + protoporphyrinogen IX => 3 H2O + protoporphyrin  (cytosol)
   Evidence: PMID 21749716
   MetaNetX MNXR103128 Closed in the default model.

4. Ferrochelatase, Cytosol
   Fe2+ + protoporphyrin => 2 H+ + heme  (cytosol)
   Evidence: PMID 21749716
   MetaNetX MNXR99471 Closed in the default model.

Subsystem: Heme synthesis